Fatty acid elongation in Elusimicrobium minutum (strain Pei191)
Subsystem of Path2Models BMID000000140931, a genome-scale metabolic model of Elusimicrobium minutum (strain Pei191). It holds 1 reaction and 1 gene.
The model assigns no subsystems; reactions are grouped by the KEGG pathway of their KEGG reaction, so a group may be only a fragment of its pathway. Arrows are two-way because the pipeline did not curate directions.

- H2O + palmitoyl-CoA ⇌ H(+) + palmitate + CoA in the intracellular. Palmitoyl-CoA hydrolase (EC 3.1.2.2, 3.1.2.22), encoded by Emin_1237.